A KEGG organism pathway
Organism: Bradyrhizobium sp. SK17 (Prokaryotes > Bacteria > Alphaproteobacteria > Bradyrhizobium) (part 2 of 10)
The steps and any description are KEGG's general ones. This genome's genes are matched to them by orthology.

[Reaction sequence 5]
  Alternative to steps 5-6: 7,8-Dihydroneopterin 3'-triphosphate <=> 7,8-Dihydroneopterin. 7,8-Dihydroneopterin 3'-triphosphate + 3 H2O <=> 7,8-Dihydroneopterin + 3 Orthophosphate (R04620, EC 3.1.3.1). Catalysed by alkaline phosphatase: CWS35_06795; alkaline phosphatase D: CWS35_06730.
(7) 7,8-Dihydroneopterin <=> 6-(Hydroxymethyl)-7,8-dihydropterin. 7,8-Dihydroneopterin <=> Glycolaldehyde + 6-(Hydroxymethyl)-7,8-dihydropterin (R03504, EC 4.1.2.25). Catalysed by 7,8-dihydroneopterin aldolase/epimerase/oxygenase: folB (CWS35_18550).
(8) 6-(Hydroxymethyl)-7,8-dihydropterin <=> 6-Hydroxymethyl-7,8-dihydropterin diphosphate. ATP + 6-(Hydroxymethyl)-7,8-dihydropterin <=> AMP + 6-Hydroxymethyl-7,8-dihydropterin diphosphate (R03503, EC 2.7.6.3). Catalysed by 2-amino-4-hydroxy-6-hydroxymethyldihydropteridine diphosphokinase: folK (CWS35_18545).
(9) From the product of step 7: 6-(Hydroxymethyl)-7,8-dihydropterin <=> Dihydropteroate. 6-(Hydroxymethyl)-7,8-dihydropterin + 4-Aminobenzoate <=> Dihydropteroate + H2O (R03066, EC 2.5.1.15). Catalysed by dihydropteroate synthase: folP (CWS35_18555).
(10) From the product of step 8: 6-Hydroxymethyl-7,8-dihydropterin diphosphate <=> Dihydropteroate. 6-Hydroxymethyl-7,8-dihydropterin diphosphate + 4-Aminobenzoate <=> Diphosphate + Dihydropteroate (R03067, EC 2.5.1.15). Catalysed by dihydropteroate synthase: folP.
(11) Dihydropteroate <=> Dihydrofolate. ATP + Dihydropteroate + L-Glutamate <=> ADP + Orthophosphate + Dihydrofolate (R02237, EC 6.3.2.12, 6.3.2.17). Catalysed by dihydrofolate synthase / folylpolyglutamate synthase: CWS35_05590, CWS35_08185.
(12) Dihydrofolate <=> Tetrahydrofolate. Tetrahydrofolate + NAD+ <=> Dihydrofolate + NADH + H+ (R00936, EC 1.5.1.3). Catalysed by dihydrofolate reductase: CWS35_33195. Alternatively: Tetrahydrofolate + NADP+ <=> Dihydrofolate + NADPH + H+ (R00939, EC 1.5.1.3). Catalysed by dihydrofolate reductase: CWS35_33195.

[Reaction sequence 6]
(1) beta-D-Glucose 6-phosphate <=> D-Glucono-1,5-lactone 6-phosphate. beta-D-Glucose 6-phosphate + NADP+ <=> D-Glucono-1,5-lactone 6-phosphate + NADPH + H+ (R02736, EC 1.1.1.363, 1.1.1.49). Catalysed by glucose-6-phosphate 1-dehydrogenase: CWS35_34420. Alternatively: beta-D-Glucose 6-phosphate + NAD+ <=> D-Glucono-1,5-lactone 6-phosphate + NADH + H+ (R10907, EC 1.1.1.363). Catalysed by glucose-6-phosphate 1-dehydrogenase: CWS35_34420.
(2) D-Glucono-1,5-lactone 6-phosphate <=> 6-Phospho-D-gluconate. D-Glucono-1,5-lactone 6-phosphate + H2O <=> 6-Phospho-D-gluconate (R02035, EC 3.1.1.31). Catalysed by 6-phosphogluconolactonase: pgl (CWS35_34425).
(3) 6-Phospho-D-gluconate <=> D-Ribulose 5-phosphate. 6-Phospho-D-gluconate + NADP+ <=> D-Ribulose 5-phosphate + CO2 + NADPH + H+ (R01528, EC 1.1.1.44). Catalysed by 6-phosphogluconate dehydrogenase: gnd (CWS35_34415). Alternatively: 6-Phospho-D-gluconate + NAD+ <=> D-Ribulose 5-phosphate + CO2 + NADH + H+ (R10221, EC 1.1.1.343). Catalysed by 6-phosphogluconate dehydrogenase: gnd.
(4) D-Ribulose 5-phosphate <=> D-Xylulose 5-phosphate. Reaction R01529 (CWS35_30405), as in step 13 of reaction sequence 3.
(5) From the product of step 3: D-Ribulose 5-phosphate <=> D-Ribose 5-phosphate. Reaction R01056 (CWS35_28485), as in step 12 of reaction sequence 3.
(6) D-Ribose 5-phosphate + D-Xylulose 5-phosphate <=> Sedoheptulose 7-phosphate + D-Glyceraldehyde 3-phosphate. Reaction R01641 (tkt), as in step 11 of reaction sequence 3.
(7) Sedoheptulose 7-phosphate + D-Glyceraldehyde 3-phosphate <=> D-Erythrose 4-phosphate + D-Fructose 6-phosphate. Reaction R08575 (tal), as in step 9 of reaction sequence 3.
(8) D-Erythrose 4-phosphate + D-Xylulose 5-phosphate <=> D-Fructose 6-phosphate + D-Glyceraldehyde 3-phosphate. Reaction R01067 (tkt), as in step 7 of reaction sequence 3.
(9) D-Fructose 6-phosphate <=> alpha-D-Glucose 6-phosphate. alpha-D-Glucose 6-phosphate <=> D-Fructose 6-phosphate (R13199, EC 5.3.1.9). Catalysed by transaldolase / glucose-6-phosphate isomerase: tal.
(10) alpha-D-Glucose 6-phosphate <=> beta-D-Glucose 6-phosphate (R02739, EC 5.3.1.9). Catalysed by transaldolase / glucose-6-phosphate isomerase: tal.

[Reaction sequence 7]
(1) Pyruvate <=> (S)-2-Acetolactate. (S)-2-Acetolactate + CO2 <=> 2 Pyruvate (R00226, EC 2.2.1.6). Catalysed by acetolactate synthase I/II/III large subunit: CWS35_15640, CWS35_18075, CWS35_28270, CWS35_33160, CWS35_35230, CWS35_35575, CWS35_36335; acetolactate synthase I/III small subunit: CWS35_33150.
(2) (S)-2-Acetolactate <=> 3-Hydroxy-3-methyl-2-oxobutanoic acid (R05071, EC 1.1.1.86). Catalysed by ketol-acid reductoisomerase: CWS35_33130.
(3) 3-Hydroxy-3-methyl-2-oxobutanoic acid => (R)-2,3-Dihydroxy-3-methylbutanoate. (R)-2,3-Dihydroxy-3-methylbutanoate + NADP+ <=> 3-Hydroxy-3-methyl-2-oxobutanoic acid + NADPH + H+ (R04440, EC 1.1.1.86). Catalysed by ketol-acid reductoisomerase: CWS35_33130.
  Alternative to steps 2-3: (S)-2-Acetolactate => (R)-2,3-Dihydroxy-3-methylbutanoate. (R)-2,3-Dihydroxy-3-methylbutanoate + NADP+ <=> (S)-2-Acetolactate + NADPH + H+ (R04439, EC 1.1.1.86). Catalysed by ketol-acid reductoisomerase: CWS35_33130.
(4) (R)-2,3-Dihydroxy-3-methylbutanoate <=> 3-Methyl-2-oxobutanoic acid. (R)-2,3-Dihydroxy-3-methylbutanoate <=> 3-Methyl-2-oxobutanoic acid + H2O (R04441, EC 4.2.1.9). Catalysed by dihydroxy-acid dehydratase: ilvD (CWS35_08100), CWS35_19320, CWS35_21945, ilvD (CWS35_23680).
(5) 3-Methyl-2-oxobutanoic acid <=> L-Valine. L-Valine + 2-Oxoglutarate <=> 3-Methyl-2-oxobutanoic acid + L-Glutamate (R01214, EC 2.6.1.42). Catalysed by branched-chain amino acid aminotransferase: CWS35_36960.
(6) New starting compound: 2-Oxobutanoate <=> (S)-2-Aceto-2-hydroxybutanoate. Pyruvate + 2-Oxobutanoate <=> (S)-2-Aceto-2-hydroxybutanoate + CO2 (R08648, EC 2.2.1.6). Catalysed by acetolactate synthase I/II/III large subunit: CWS35_15640, CWS35_18075, CWS35_28270, CWS35_33160, CWS35_35230, CWS35_35575, CWS35_36335; acetolactate synthase I/III small subunit: CWS35_33150.
(7) (S)-2-Aceto-2-hydroxybutanoate <=> (R)-3-Hydroxy-3-methyl-2-oxopentanoate (R05069, EC 1.1.1.86). Catalysed by ketol-acid reductoisomerase: CWS35_33130.
(8) (R)-3-Hydroxy-3-methyl-2-oxopentanoate => (R)-2,3-Dihydroxy-3-methylpentanoate. (R)-2,3-Dihydroxy-3-methylpentanoate + NADP+ <=> (R)-3-Hydroxy-3-methyl-2-oxopentanoate + NADPH + H+ (R05068, EC 1.1.1.86). Catalysed by ketol-acid reductoisomerase: CWS35_33130.
(9) (R)-2,3-Dihydroxy-3-methylpentanoate <=> (S)-3-Methyl-2-oxopentanoic acid. (R)-2,3-Dihydroxy-3-methylpentanoate <=> (S)-3-Methyl-2-oxopentanoic acid + H2O (R05070, EC 4.2.1.9). Catalysed by dihydroxy-acid dehydratase: ilvD, CWS35_19320, CWS35_21945.
(10) (S)-3-Methyl-2-oxopentanoic acid <=> L-Isoleucine. L-Isoleucine + 2-Oxoglutarate <=> (S)-3-Methyl-2-oxopentanoic acid + L-Glutamate (R02199, EC 2.6.1.42). Catalysed by branched-chain amino acid aminotransferase: CWS35_36960.

[Reaction sequence 8]
(1) 5-Phospho-alpha-D-ribose 1-diphosphate + L-Glutamine <=> 5-Phosphoribosylamine. 5-Phosphoribosylamine + Diphosphate + L-Glutamate <=> L-Glutamine + 5-Phospho-alpha-D-ribose 1-diphosphate + H2O (R01072, EC 2.4.2.14). Catalysed by amidophosphoribosyltransferase: CWS35_22140.
(2) 5-Phosphoribosylamine <=> 5'-Phosphoribosylglycinamide. ATP + 5-Phosphoribosylamine + Glycine <=> ADP + Orthophosphate + 5'-Phosphoribosylglycinamide (R04144, EC 6.3.4.13). Catalysed by phosphoribosylamine---glycine ligase: CWS35_00135.
(3) 5'-Phosphoribosylglycinamide <=> 5'-Phosphoribosyl-N-formylglycinamide. 10-Formyltetrahydrofolate + 5'-Phosphoribosylglycinamide <=> Tetrahydrofolate + 5'-Phosphoribosyl-N-formylglycinamide (R04325, EC 2.1.2.2). Catalysed by phosphoribosylglycinamide formyltransferase 1: CWS35_22390.
(4) 5'-Phosphoribosyl-N-formylglycinamide <=> 2-(Formamido)-N1-(5'-phosphoribosyl)acetamidine. ATP + 5'-Phosphoribosyl-N-formylglycinamide + L-Glutamine + H2O <=> ADP + Orthophosphate + 2-(Formamido)-N1-(5'-phosphoribosyl)acetamidine + L-Glutamate (R04463, EC 6.3.5.3). Catalysed by phosphoribosylformylglycinamidine synthase subunit PurS: CWS35_30640; phosphoribosylformylglycinamidine synthase subunit PurQ / glutaminase: CWS35_30630; phosphoribosylformylglycinamidine synthase subunit PurL: CWS35_30590.
(5) 2-(Formamido)-N1-(5'-phosphoribosyl)acetamidine <=> Aminoimidazole ribotide. ATP + 2-(Formamido)-N1-(5'-phosphoribosyl)acetamidine <=> ADP + Orthophosphate + Aminoimidazole ribotide (R04208, EC 6.3.3.1). Catalysed by phosphoribosylformylglycinamidine cyclo-ligase: CWS35_22385.
(6) Aminoimidazole ribotide <=> 5-Carboxyamino-1-(5-phospho-D-ribosyl)imidazole. ATP + Aminoimidazole ribotide + HCO3- <=> ADP + Orthophosphate + 5-Carboxyamino-1-(5-phospho-D-ribosyl)imidazole (R07404, EC 6.3.4.18). Catalysed by 5-(carboxyamino)imidazole ribonucleotide synthase: CWS35_12140.
(7) 5-Carboxyamino-1-(5-phospho-D-ribosyl)imidazole <=> 1-(5-Phospho-D-ribosyl)-5-amino-4-imidazolecarboxylate (R07405, EC 5.4.99.18). Catalysed by 5-(carboxyamino)imidazole ribonucleotide mutase: purE (CWS35_12145).
(8) 1-(5-Phospho-D-ribosyl)-5-amino-4-imidazolecarboxylate <=> 1-(5'-Phosphoribosyl)-5-amino-4-(N-succinocarboxamide)-imidazole. ATP + 1-(5-Phospho-D-ribosyl)-5-amino-4-imidazolecarboxylate + L-Aspartate <=> ADP + Orthophosphate + 1-(5'-Phosphoribosyl)-5-amino-4-(N-succinocarboxamide)-imidazole (R04591, EC 6.3.2.6). Catalysed by phosphoribosylaminoimidazole-succinocarboxamide synthase: CWS35_05235, CWS35_30645.
(9) 1-(5'-Phosphoribosyl)-5-amino-4-(N-succinocarboxamide)-imidazole <=> 1-(5'-Phosphoribosyl)-5-amino-4-imidazolecarboxamide. 1-(5'-Phosphoribosyl)-5-amino-4-(N-succinocarboxamide)-imidazole <=> Fumarate + 1-(5'-Phosphoribosyl)-5-amino-4-imidazolecarboxamide (R04559, EC 4.3.2.2). Catalysed by adenylosuccinate lyase: CWS35_30670.
(10) 1-(5'-Phosphoribosyl)-5-amino-4-imidazolecarboxamide <=> 1-(5'-Phosphoribosyl)-5-formamido-4-imidazolecarboxamide. 10-Formyltetrahydrofolate + 1-(5'-Phosphoribosyl)-5-amino-4-imidazolecarboxamide <=> Tetrahydrofolate + 1-(5'-Phosphoribosyl)-5-formamido-4-imidazolecarboxamide (R04560, EC 2.1.2.3). Catalysed by phosphoribosylaminoimidazolecarboxamide formyltransferase / IMP cyclohydrolase: purH (CWS35_06500).
(11) 1-(5'-Phosphoribosyl)-5-formamido-4-imidazolecarboxamide <=> IMP. IMP + H2O <=> 1-(5'-Phosphoribosyl)-5-formamido-4-imidazolecarboxamide (R01127, EC 3.5.4.10). Catalysed by phosphoribosylaminoimidazolecarboxamide formyltransferase / IMP cyclohydrolase: purH.

[Reaction sequence 9]
(1) Uroporphyrinogen III <=> Precorrin 2. 2 S-Adenosyl-L-methionine + Uroporphyrinogen III <=> 2 S-Adenosyl-L-homocysteine + Precorrin 2 (R03194, EC 2.1.1.107). Catalysed by uroporphyrin-III C-methyltransferase / precorrin-2 dehydrogenase / sirohydrochlorin ferrochelatase: cobA (CWS35_01950); uroporphyrin-III C-methyltransferase: cobA (CWS35_19650).
(2) Precorrin 2 <=> Precorrin 3A. S-Adenosyl-L-methionine + Precorrin 2 <=> S-Adenosyl-L-homocysteine + Precorrin 3A + H+ (R03948, EC 2.1.1.130). Catalysed by precorrin-2/cobalt-factor-2 C20-methyltransferase: CWS35_19615.
(3) Precorrin 3A <=> Precorrin 3B. Precorrin 3A + Oxygen + NADH + H+ <=> Precorrin 3B + NAD+ + H2O (R05217, EC 1.14.13.83). Catalysed by precorrin-3B synthase: cobG (CWS35_19605).
(4) Precorrin 3B <=> Precorrin 4. S-Adenosyl-L-methionine + Precorrin 3B <=> S-Adenosyl-L-homocysteine + Precorrin 4 (R05180, EC 2.1.1.131). Catalysed by precorrin-3B C17-methyltransferase / cobalt-factor III methyltransferase: cobJ (CWS35_19620).
(5) Precorrin 4 <=> Precorrin 5. S-Adenosyl-L-methionine + Precorrin 4 <=> S-Adenosyl-L-homocysteine + Precorrin 5 (R05181, EC 2.1.1.133). Catalysed by precorrin-4/cobalt-precorrin-4 C11-methyltransferase: cobM (CWS35_19640).
(6) Precorrin 5 <=> Precorrin 6X. Precorrin 6X + Acetate + S-Adenosyl-L-homocysteine <=> Precorrin 5 + S-Adenosyl-L-methionine + H2O (R05219, EC 2.1.1.152). Catalysed by precorrin-6A synthase: cobF (CWS35_19655).
(7) Precorrin 6X <=> Precorrin 6Y. Precorrin 6Y + NADP+ <=> Precorrin 6X + NADPH + H+ (R05150, EC 1.3.1.54). Catalysed by precorrin-6A/cobalt-precorrin-6A reductase: CWS35_19625.
(8) Precorrin 6Y <=> Precorrin 8X. 2 S-Adenosyl-L-methionine + Precorrin 6Y <=> 2 S-Adenosyl-L-homocysteine + Precorrin 8X + CO2 (R05149, EC 2.1.1.132). Catalysed by precorrin-6B C5,15-methyltransferase / cobalt-precorrin-6B C5,C15-methyltransferase: CWS35_19630.
(9) Precorrin 8X <=> Hydrogenobyrinate (R05177, EC 5.4.99.61). Catalysed by precorrin-8X/cobalt-precorrin-8 methylmutase: CWS35_19610.
(10) Hydrogenobyrinate <=> Hydrogenobyrinate a,c diamide. Hydrogenobyrinate + 2 L-Glutamine + 2 ATP + 2 H2O <=> Hydrogenobyrinate a,c diamide + 2 Orthophosphate + 2 L-Glutamate + 2 ADP (R05224, EC 6.3.5.9). Catalysed by cobyrinic acid a,c-diamide synthase: CWS35_19645.
(11) Hydrogenobyrinate a,c diamide <=> Cob(II)yrinate a,c diamide. Hydrogenobyrinate a,c diamide + Cobalt ion + ATP + H2O <=> Cob(II)yrinate a,c diamide + Orthophosphate + ADP + H+ (R05227, EC 6.6.1.2). Catalysed by cobaltochelatase CobN: CWS35_19600; cobaltochelatase CobS: cobS (CWS35_04125); cobaltochelatase CobT: cobT (CWS35_04115).

[Reaction sequence 10]
(1) 5-Phospho-alpha-D-ribose 1-diphosphate <=> 1-(5-Phospho-D-ribosyl)-ATP. 1-(5-Phospho-D-ribosyl)-ATP + Diphosphate <=> ATP + 5-Phospho-alpha-D-ribose 1-diphosphate (R01071, EC 2.4.2.17). Catalysed by ATP phosphoribosyltransferase: CWS35_00230; ATP phosphoribosyltransferase regulatory subunit: CWS35_00225.
(2) 1-(5-Phospho-D-ribosyl)-ATP <=> Phosphoribosyl-AMP. 1-(5-Phospho-D-ribosyl)-ATP + H2O <=> Phosphoribosyl-AMP + Diphosphate (R04035, EC 3.6.1.31). Catalysed by phosphoribosyl-ATP pyrophosphohydrolase: CWS35_06085, hisE (CWS35_10805).
(3) Phosphoribosyl-AMP <=> 5-(5-Phospho-D-ribosylaminoformimino)-1-(5-phosphoribosyl)-imidazole-4-carboxamide. Phosphoribosyl-AMP + H2O <=> 5-(5-Phospho-D-ribosylaminoformimino)-1-(5-phosphoribosyl)-imidazole-4-carboxamide (R04037, EC 3.5.4.19). Catalysed by phosphoribosyl-AMP cyclohydrolase: CWS35_29585.
(4) 5-(5-Phospho-D-ribosylaminoformimino)-1-(5-phosphoribosyl)-imidazole-4-carboxamide <=> N-(5'-Phospho-D-1'-ribulosylformimino)-5-amino-1-(5''-phospho-D-ribosyl)-4-imidazolecarboxamide (R04640, EC 5.3.1.16). Catalysed by phosphoribosylformimino-5-aminoimidazole carboxamide ribotide isomerase: CWS35_06095.
(5) N-(5'-Phospho-D-1'-ribulosylformimino)-5-amino-1-(5''-phospho-D-ribosyl)-4-imidazolecarboxamide <=> D-erythro-1-(Imidazol-4-yl)glycerol 3-phosphate. N-(5'-Phospho-D-1'-ribulosylformimino)-5-amino-1-(5''-phospho-D-ribosyl)-4-imidazolecarboxamide + L-Glutamine <=> D-erythro-1-(Imidazol-4-yl)glycerol 3-phosphate + 1-(5'-Phosphoribosyl)-5-amino-4-imidazolecarboxamide + L-Glutamate (R04558, EC 4.3.2.10). Catalysed by imidazole glycerol-phosphate synthase subunit HisF: CWS35_06090; imidazole glycerol-phosphate synthase subunit HisH: CWS35_06100.
(6) D-erythro-1-(Imidazol-4-yl)glycerol 3-phosphate <=> 3-(Imidazol-4-yl)-2-oxopropyl phosphate. D-erythro-1-(Imidazol-4-yl)glycerol 3-phosphate <=> 3-(Imidazol-4-yl)-2-oxopropyl phosphate + H2O (R03457, EC 4.2.1.19). Catalysed by imidazoleglycerol-phosphate dehydratase: CWS35_06110.
(7) 3-(Imidazol-4-yl)-2-oxopropyl phosphate <=> L-Histidinol phosphate. L-Histidinol phosphate + 2-Oxoglutarate <=> 3-(Imidazol-4-yl)-2-oxopropyl phosphate + L-Glutamate (R03243, EC 2.6.1.9). Catalysed by histidinol-phosphate aminotransferase: CWS35_11565, CWS35_35375.
(8) L-Histidinol phosphate <=> L-Histidinol. L-Histidinol phosphate + H2O <=> L-Histidinol + Orthophosphate (R03013, EC 3.1.3.15). Catalysed by histidinol-phosphatase: hisN (CWS35_01040).
(9) L-Histidinol <=> L-Histidinal. L-Histidinol + NAD+ <=> L-Histidinal + NADH + H+ (R03012, EC 1.1.1.23). Catalysed by histidinol dehydrogenase: hisD (CWS35_10480).
(10) L-Histidinal <=> L-Histidine. L-Histidinal + H2O + NAD+ <=> L-Histidine + NADH + H+ (R01163, EC 1.1.1.23). Catalysed by histidinol dehydrogenase: hisD.

[Reaction sequence 11]
(1) L-Aspartate <=> 4-Phospho-L-aspartate. ATP + L-Aspartate <=> ADP + 4-Phospho-L-aspartate (R00480, EC 2.7.2.4). Catalysed by aspartate kinase: CWS35_04360.
(2) 4-Phospho-L-aspartate <=> L-Aspartate 4-semialdehyde. L-Aspartate 4-semialdehyde + Orthophosphate + NADP+ <=> 4-Phospho-L-aspartate + NADPH + H+ (R02291, EC 1.2.1.11). Catalysed by aspartate-semialdehyde dehydrogenase: CWS35_06925, CWS35_23995.
(3) L-Aspartate 4-semialdehyde <=> (2S,4S)-4-Hydroxy-2,3,4,5-tetrahydrodipicolinate. L-Aspartate 4-semialdehyde + Pyruvate <=> (2S,4S)-4-Hydroxy-2,3,4,5-tetrahydrodipicolinate + H2O (R10147, EC 4.3.3.7). Catalysed by 4-hydroxy-tetrahydrodipicolinate synthase: CWS35_20965, CWS35_23435, CWS35_26900, dapA (CWS35_34550), CWS35_35560, CWS35_36845.
(4) (2S,4S)-4-Hydroxy-2,3,4,5-tetrahydrodipicolinate <=> 2,3,4,5-Tetrahydrodipicolinate. 2,3,4,5-Tetrahydrodipicolinate + NAD+ + H2O <=> (2S,4S)-4-Hydroxy-2,3,4,5-tetrahydrodipicolinate + NADH + H+ (R04198, EC 1.17.1.8). Catalysed by 4-hydroxy-tetrahydrodipicolinate reductase: CWS35_05950. Alternatively: 2,3,4,5-Tetrahydrodipicolinate + NADP+ + H2O <=> (2S,4S)-4-Hydroxy-2,3,4,5-tetrahydrodipicolinate + NADPH + H+ (R04199, EC 1.17.1.8). Catalysed by 4-hydroxy-tetrahydrodipicolinate reductase: CWS35_05950.
(5) 2,3,4,5-Tetrahydrodipicolinate <=> N-Succinyl-2-L-amino-6-oxoheptanedioate. Succinyl-CoA + 2,3,4,5-Tetrahydrodipicolinate + H2O <=> CoA + N-Succinyl-2-L-amino-6-oxoheptanedioate (R04365, EC 2.3.1.117). Catalysed by 2,3,4,5-tetrahydropyridine-2,6-dicarboxylate N-succinyltransferase: dapD (CWS35_09330), dapD (CWS35_30875).
(6) N-Succinyl-2-L-amino-6-oxoheptanedioate <=> N-Succinyl-LL-2,6-diaminoheptanedioate. N-Succinyl-LL-2,6-diaminoheptanedioate + 2-Oxoglutarate <=> N-Succinyl-2-L-amino-6-oxoheptanedioate + L-Glutamate (R04475, EC 2.6.1.17). Catalysed by acetylornithine/N-succinyldiaminopimelate aminotransferase: CWS35_10255, CWS35_24380; N-succinyldiaminopimelate aminotransferase: CWS35_28195.
(7) N-Succinyl-LL-2,6-diaminoheptanedioate <=> LL-2,6-Diaminoheptanedioate. N-Succinyl-LL-2,6-diaminoheptanedioate + H2O <=> Succinate + LL-2,6-Diaminoheptanedioate (R02734, EC 3.5.1.18). Catalysed by succinyl-diaminopimelate desuccinylase: CWS35_09325.
(8) LL-2,6-Diaminoheptanedioate <=> meso-2,6-Diaminoheptanedioate (R02735, EC 5.1.1.7). Catalysed by diaminopimelate epimerase: CWS35_07045.
(9) meso-2,6-Diaminoheptanedioate <=> L-Lysine. meso-2,6-Diaminoheptanedioate <=> L-Lysine + CO2 (R00451, EC 4.1.1.20). Catalysed by diaminopimelate decarboxylase: lysA (CWS35_01405).

[Reaction sequence 12]
(1) Cob(II)yrinate a,c diamide <=> Adenosyl cobyrinate a,c diamide. 2 ATP + 2 Cob(II)yrinate a,c diamide + [Reduced NADPH---hemoprotein reductase] <=> 2 Triphosphate + 2 Adenosyl cobyrinate a,c diamide + [Oxidized NADPH---hemoprotein reductase] (R12184, EC 2.5.1.17). Catalysed by cob(I)alamin adenosyltransferase: CWS35_01475; cob(I)alamin adenosyltransferase: cobO (CWS35_19585).
(2) Adenosyl cobyrinate a,c diamide <=> Adenosyl cobyrinate hexaamide. Adenosyl cobyrinate a,c diamide + 4 L-Glutamine + 4 ATP + 4 H2O <=> Adenosyl cobyrinate hexaamide + 4 L-Glutamate + 4 Orthophosphate + 4 ADP (R05225, EC 6.3.5.10). Catalysed by adenosylcobyric acid synthase: CWS35_19580.
(3) Adenosyl cobyrinate hexaamide <=> Adenosyl cobinamide. ATP + Adenosyl cobyrinate hexaamide + (R)-1-Aminopropan-2-ol <=> ADP + Orthophosphate + Adenosyl cobinamide (R07302, EC 6.3.1.10). Catalysed by cobalamin biosynthesis protein CobC: CWS35_19575; adenosylcobinamide-phosphate synthase: cobD (CWS35_19570).
(4) Adenosyl cobinamide <=> Adenosyl cobinamide phosphate. Adenosyl cobinamide + ATP <=> Adenosyl cobinamide phosphate + ADP (R05221, EC 2.7.1.156). Catalysed by adenosylcobinamide kinase / adenosylcobinamide-phosphate guanylyltransferase: CWS35_19565. Alternatively: Adenosyl cobinamide + GTP <=> Adenosyl cobinamide phosphate + GDP (R06558, EC 2.7.1.156). Catalysed by adenosylcobinamide kinase / adenosylcobinamide-phosphate guanylyltransferase: CWS35_19565.
  Alternative to steps 3-4: Adenosyl cobyrinate hexaamide <=> Adenosyl cobinamide phosphate. Adenosyl cobyrinate hexaamide + D-1-Aminopropan-2-ol O-phosphate + ATP <=> Adenosyl cobinamide phosphate + ADP + Orthophosphate (R06529, EC 6.3.1.10). Catalysed by cobalamin biosynthesis protein CobC: CWS35_19575; adenosylcobinamide-phosphate synthase: cobD.
(5) Adenosyl cobinamide phosphate <=> Adenosine-GDP-cobinamide. Adenosyl cobinamide phosphate + GTP <=> Adenosine-GDP-cobinamide + Diphosphate (R05222, EC 2.7.7.62). Catalysed by adenosylcobinamide kinase / adenosylcobinamide-phosphate guanylyltransferase: CWS35_19565.
(6) New starting compound: Dimethylbenzimidazole <=> N1-(5-Phospho-alpha-D-ribosyl)-5,6-dimethylbenzimidazole. Nicotinate D-ribonucleotide + Dimethylbenzimidazole <=> Nicotinate + N1-(5-Phospho-alpha-D-ribosyl)-5,6-dimethylbenzimidazole + H+ (R04148, EC 2.4.2.21). Catalysed by nicotinate-nucleotide--dimethylbenzimidazole phosphoribosyltransferase: cobT (CWS35_11470).
(7) N1-(5-Phospho-alpha-D-ribosyl)-5,6-dimethylbenzimidazole <=> alpha-Ribazole. N1-(5-Phospho-alpha-D-ribosyl)-5,6-dimethylbenzimidazole + H2O <=> alpha-Ribazole + Orthophosphate (R04594, EC 3.1.3.73). Catalysed by alpha-ribazole phosphatase: CWS35_11480, CWS35_20470.
(8) Adenosine-GDP-cobinamide + alpha-Ribazole <=> Cobamide coenzyme. Cobamide coenzyme + GMP <=> Adenosine-GDP-cobinamide + alpha-Ribazole (R05223, EC 2.7.8.26). Catalysed by adenosylcobinamide-GDP ribazoletransferase: cobS (CWS35_11475).

[Reaction sequence 13]
(1) ADP <=> dADP. dADP + Thioredoxin disulfide + H2O <=> Thioredoxin + ADP (R02017, EC 1.17.4.1). Catalysed by ribonucleoside-diphosphate reductase alpha chain: CWS35_13430, CWS35_22925; ribonucleoside-diphosphate reductase beta chain: CWS35_13435.
(2) dADP <=> dATP. ATP + dADP <=> ADP + dATP (R01137, EC 2.7.4.6). Catalysed by nucleoside-diphosphate kinase: CWS35_22355.
(3) New starting compound: GDP <=> dGDP. dGDP + Thioredoxin disulfide + H2O <=> GDP + Thioredoxin (R02019, EC 1.17.4.1). Catalysed by ribonucleoside-diphosphate reductase alpha chain: CWS35_13430, CWS35_22925; ribonucleoside-diphosphate reductase beta chain: CWS35_13435.
(4) dGDP <=> dGTP. ATP + dGDP <=> ADP + dGTP (R01857, EC 2.7.4.6). Catalysed by nucleoside-diphosphate kinase: CWS35_22355.
(5) New starting compound: CDP <=> dCDP. dCDP + Thioredoxin disulfide + H2O <=> Thioredoxin + CDP (R02024, EC 1.17.4.1). Catalysed by ribonucleoside-diphosphate reductase alpha chain: CWS35_13430, CWS35_22925; ribonucleoside-diphosphate reductase beta chain: CWS35_13435.
(6) dCDP <=> dCTP. ATP + dCDP <=> ADP + dCTP (R02326, EC 2.7.4.6). Catalysed by nucleoside-diphosphate kinase: CWS35_22355.
(7) New starting compound: UDP <=> dUDP. dUDP + Thioredoxin disulfide + H2O <=> Thioredoxin + UDP (R02018, EC 1.17.4.1). Catalysed by ribonucleoside-diphosphate reductase alpha chain: CWS35_13430, CWS35_22925; ribonucleoside-diphosphate reductase beta chain: CWS35_13435.
(8) dUDP <=> dUTP. ATP + dUDP <=> ADP + dUTP (R02331, EC 2.7.4.6). Catalysed by nucleoside-diphosphate kinase: CWS35_22355.

[Reaction sequence 14]
(1) Oxaloacetate <=> Phosphoenolpyruvate. ATP + Oxaloacetate <=> ADP + Phosphoenolpyruvate + CO2 (R00341, EC 4.1.1.49). Catalysed by phosphoenolpyruvate carboxykinase (ATP): CWS35_09915.
(2) Phosphoenolpyruvate <=> 2-Phospho-D-glycerate. 2-Phospho-D-glycerate <=> Phosphoenolpyruvate + H2O (R00658, EC 4.2.1.11). Catalysed by enolase 1/2/3: CWS35_25615.
(3) 2-Phospho-D-glycerate <=> 3-Phospho-D-glycerate (R01518, EC 5.4.2.11). Catalysed by 2,3-bisphosphoglycerate-dependent phosphoglycerate mutase: CWS35_05945, CWS35_38030.
(4) 3-Phospho-D-glycerate <=> 3-Phospho-D-glyceroyl phosphate. Reaction R01512 (pgk), as in step 2 of reaction sequence 3.
(5) 3-Phospho-D-glyceroyl phosphate <=> D-Glyceraldehyde 3-phosphate. Reaction R01061 (gap), as in step 3 of reaction sequence 3.
(6) D-Glyceraldehyde 3-phosphate <=> Glycerone phosphate. Reaction R01015 (CWS35_25690), as in step 4 of reaction sequence 3.
(7) Glycerone phosphate + D-Glyceraldehyde 3-phosphate <=> D-Fructose 1,6-bisphosphate. Reaction R01068 (CWS35_11290, CWS35_11295, CWS35_19470), as in step 5 of reaction sequence 3.
(8) D-Fructose 1,6-bisphosphate <=> D-Fructose 6-phosphate. Reaction R00762 (CWS35_19455, glpX), as in step 6 of reaction sequence 3.

[Reaction sequence 15]
(1) GTP <=> Formamidopyrimidine nucleoside triphosphate. Reaction R00428 (folE), as in step 1 of reaction sequence 5.
(2) Formamidopyrimidine nucleoside triphosphate <=> 2,5-Diaminopyrimidine nucleoside triphosphate. Reaction R05046 (folE), as in step 2 of reaction sequence 5.
(3) 2,5-Diaminopyrimidine nucleoside triphosphate <=> 2,5-Diamino-6-(5'-triphosphoryl-3',4'-trihydroxy-2'-oxopentyl)-amino-4-oxopyrimidine. Reaction R05048 (folE), as in step 3 of reaction sequence 5.
(4) 2,5-Diamino-6-(5'-triphosphoryl-3',4'-trihydroxy-2'-oxopentyl)-amino-4-oxopyrimidine <=> 7,8-Dihydroneopterin 3'-triphosphate. Reaction R04639 (folE), as in step 4 of reaction sequence 5.
(5) 7,8-Dihydroneopterin 3'-triphosphate <=> 6-Carboxy-5,6,7,8-tetrahydropterin. 7,8-Dihydroneopterin 3'-triphosphate + H2O <=> 6-Carboxy-5,6,7,8-tetrahydropterin + Acetaldehyde + Triphosphate (R09959, EC 4.1.2.50). Catalysed by 6-pyruvoyltetrahydropterin/6-carboxytetrahydropterin synthase: CWS35_14370.
(6) 6-Carboxy-5,6,7,8-tetrahydropterin <=> 7-Carboxy-7-carbaguanine. 6-Carboxy-5,6,7,8-tetrahydropterin <=> 7-Carboxy-7-carbaguanine + Ammonia (R10002, EC 4.3.99.3). Catalysed by 7-carboxy-7-deazaguanine synthase: queE (CWS35_14375).
(7) 7-Carboxy-7-carbaguanine <=> 7-Cyano-7-carbaguanine. 2 ATP + Ammonia + 7-Carboxy-7-carbaguanine <=> 2 AMP + 2 Diphosphate + 7-Cyano-7-carbaguanine (R09978, EC 6.3.4.20). Catalysed by 7-cyano-7-deazaguanine synthase: queC (CWS35_25130).
(8) 7-Cyano-7-carbaguanine <=> 7-Aminomethyl-7-carbaguanine. 7-Aminomethyl-7-carbaguanine + 2 NADP+ <=> 7-Cyano-7-carbaguanine + 2 NADPH + 2 H+ (R07605, EC 1.7.1.13). Catalysed by 7-cyano-7-deazaguanine reductase: CWS35_25620.

[Reaction sequence 16]
(1) Phosphoenolpyruvate + D-Erythrose 4-phosphate <=> 2-Dehydro-3-deoxy-D-arabino-heptonate 7-phosphate. Phosphoenolpyruvate + D-Erythrose 4-phosphate + H2O <=> 2-Dehydro-3-deoxy-D-arabino-heptonate 7-phosphate + Orthophosphate (R01826, EC 2.5.1.54). Catalysed by 3-deoxy-7-phosphoheptulonate synthase: CWS35_23480, CWS35_28430.
(2) 2-Dehydro-3-deoxy-D-arabino-heptonate 7-phosphate <=> 3-Dehydroquinate. 2-Dehydro-3-deoxy-D-arabino-heptonate 7-phosphate <=> 3-Dehydroquinate + Orthophosphate (R03083, EC 4.2.3.4). Catalysed by 3-dehydroquinate synthase: CWS35_04165.
(3) 3-Dehydroquinate <=> 3-Dehydroshikimate. 3-Dehydroquinate <=> 3-Dehydroshikimate + H2O (R03084, EC 4.2.1.10). Catalysed by 3-dehydroquinate dehydratase II: aroQ (CWS35_23060).
(4) 3-Dehydroshikimate <=> Shikimate. Shikimate + NADP+ <=> 3-Dehydroshikimate + NADPH + H+ (R02413, EC 1.1.1.25). Catalysed by shikimate dehydrogenase: CWS35_12525, CWS35_34315.
(5) Shikimate <=> Shikimate 3-phosphate. ATP + Shikimate <=> ADP + Shikimate 3-phosphate (R02412, EC 2.7.1.71). Catalysed by shikimate kinase: CWS35_04170.
(6) Shikimate 3-phosphate <=> 5-O-(1-Carboxyvinyl)-3-phosphoshikimate. Phosphoenolpyruvate + Shikimate 3-phosphate <=> Orthophosphate + 5-O-(1-Carboxyvinyl)-3-phosphoshikimate (R03460, EC 2.5.1.19). Catalysed by 3-phosphoshikimate 1-carboxyvinyltransferase: aroA (CWS35_05640).
(7) 5-O-(1-Carboxyvinyl)-3-phosphoshikimate <=> Chorismate. 5-O-(1-Carboxyvinyl)-3-phosphoshikimate <=> Chorismate + Orthophosphate (R01714, EC 4.2.3.5). Catalysed by chorismate synthase: CWS35_15400.

[Reaction sequence 17]
(1) L-Aspartate <=> Iminoaspartate. L-Aspartate + Oxygen <=> Iminoaspartate + Hydrogen peroxide (R00481, EC 1.4.3.16). Catalysed by L-aspartate oxidase: CWS35_26420. Alternatively: L-Aspartate + NAD+ <=> Iminoaspartate + NADH + H+ (R07410, EC 1.4.1.21). Catalysed by aspartate dehydrogenase: CWS35_15120. Alternatively: L-Aspartate + NADP+ <=> Iminoaspartate + NADPH + H+ (R07407, EC 1.4.1.21). Catalysed by aspartate dehydrogenase: CWS35_15120.
(2) Iminoaspartate <=> Quinolinate. Quinolinate + 2 H2O + Orthophosphate <=> Iminoaspartate + Glycerone phosphate (R04292, EC 2.5.1.72). Catalysed by quinolinate synthase: CWS35_26415.
(3) Quinolinate <=> Nicotinate D-ribonucleotide. Nicotinate D-ribonucleotide + Diphosphate + CO2 <=> Quinolinate + 5-Phospho-alpha-D-ribose 1-diphosphate (R03348, EC 2.4.2.19). Catalysed by nicotinate-nucleotide pyrophosphorylase (carboxylating): CWS35_26425.

The pathway described above: Metabolic pathways - Bradyrhizobium sp. SK17
KEGG pathway brk01100
